Biosynthesis of secondary metabolites - Aeromonas sp. ASNIH3 (part 2 of 3)
KEGG pathway aea01110
Organism: Aeromonas sp. ASNIH3 (Prokaryotes > Bacteria > other Gammaproteobacteria > Aeromonas)
Genes are placed on KEGG's reference pathway by orthology. The organism may not use every step.

[dTDP-L-Rha biosynthesis, Glc-1P => dTDP-L-Rha (module M00793, complete in this genome)]
3) dTDP-4-oxo-6-deoxy-D-glucose <=> dTDP-4-dehydro-beta-L-rhamnose (R06514, EC 5.1.3.13). Catalysed by dTDP-4-dehydrorhamnose 3,5-epimerase: rfbC (C2U39_14405).
4) dTDP-4-dehydro-beta-L-rhamnose <=> dTDP-L-rhamnose. dTDP-L-rhamnose + NADP+ <=> dTDP-4-dehydro-beta-L-rhamnose + NADPH + H+ (R02777, EC 1.1.1.133). Catalysed by dTDP-4-dehydrorhamnose reductase: rfbD (C2U39_14415).

[Phenylalanine biosynthesis, chorismate => phenylpyruvate => phenylalanine (module M00024, complete in this genome)]
1) Chorismate <=> Prephenate (R01715, EC 5.4.99.5). Catalysed by chorismate mutase / prephenate dehydratase: pheA (C2U39_17090); chorismate mutase / prephenate dehydrogenase: tyrA (C2U39_07795).
2) Prephenate <=> Phenylpyruvate. Prephenate <=> Phenylpyruvate + H2O + CO2 (R01373, EC 4.2.1.51). Catalysed by chorismate mutase / prephenate dehydratase: pheA.
3) Phenylpyruvate <=> L-Phenylalanine. L-Phenylalanine + 2-Oxoglutarate <=> Phenylpyruvate + L-Glutamate (R00694, EC 2.6.1.1, 2.6.1.57, 2.6.1.9). Catalysed by aspartate aminotransferase: C2U39_13975; histidinol-phosphate aminotransferase: C2U39_10600; aromatic-amino-acid transaminase: C2U39_18805.

[Cysteine biosynthesis, serine => cysteine (module M00021, complete in this genome)]
1) L-Serine <=> O-Acetyl-L-serine. L-Serine + Acetyl-CoA <=> O-Acetyl-L-serine + CoA (R00586, EC 2.3.1.30). Catalysed by serine O-acetyltransferase: C2U39_21180.
2) O-Acetyl-L-serine + Hydrogen sulfide <=> L-Cysteine. O-Acetyl-L-serine + Hydrogen sulfide <=> L-Cysteine + Acetate (R00897, EC 2.5.1.47). Catalysed by cysteine synthase: cysK (C2U39_15750).

[C5 isoprenoid biosynthesis, non-mevalonate pathway (module M00096, partly present)]
1) D-Glyceraldehyde 3-phosphate + Pyruvate <=> 1-Deoxy-D-xylulose 5-phosphate. Pyruvate + D-Glyceraldehyde 3-phosphate <=> 1-Deoxy-D-xylulose 5-phosphate + CO2 (R05636, EC 2.2.1.7). Catalysed by 1-deoxy-D-xylulose-5-phosphate synthase: C2U39_05255.
2) 1-Deoxy-D-xylulose 5-phosphate <=> 2-C-Methyl-D-erythritol 4-phosphate. 2-C-Methyl-D-erythritol 4-phosphate + NADP+ <=> 1-Deoxy-D-xylulose 5-phosphate + NADPH + H+ (R05688, EC 1.1.1.267). Catalysed by 1-deoxy-D-xylulose-5-phosphate reductoisomerase: C2U39_16555.
3) 2-C-Methyl-D-erythritol 4-phosphate <=> 4-(Cytidine 5'-diphospho)-2-C-methyl-D-erythritol. 2-C-Methyl-D-erythritol 4-phosphate + CTP <=> 4-(Cytidine 5'-diphospho)-2-C-methyl-D-erythritol + Diphosphate (R05633, EC 2.7.7.60). Catalysed by 2-C-methyl-D-erythritol 4-phosphate cytidylyltransferase: C2U39_03735.
4) 4-(Cytidine 5'-diphospho)-2-C-methyl-D-erythritol <=> 2-Phospho-4-(cytidine 5'-diphospho)-2-C-methyl-D-erythritol. 4-(Cytidine 5'-diphospho)-2-C-methyl-D-erythritol + ATP <=> 2-Phospho-4-(cytidine 5'-diphospho)-2-C-methyl-D-erythritol + ADP (R05634, EC 2.7.1.148). Catalysed by 4-diphosphocytidyl-2-C-methyl-D-erythritol kinase: C2U39_06170.
5) 2-Phospho-4-(cytidine 5'-diphospho)-2-C-methyl-D-erythritol <=> 2-C-Methyl-D-erythritol 2,4-cyclodiphosphate. 2-Phospho-4-(cytidine 5'-diphospho)-2-C-methyl-D-erythritol <=> 2-C-Methyl-D-erythritol 2,4-cyclodiphosphate + CMP (R05637, EC 4.6.1.12). Catalysed by 2-C-methyl-D-erythritol 2,4-cyclodiphosphate synthase: C2U39_03740.
6) 2-C-Methyl-D-erythritol 2,4-cyclodiphosphate <=> 1-Hydroxy-2-methyl-2-butenyl 4-diphosphate. 2-C-Methyl-D-erythritol 2,4-cyclodiphosphate + 2 Reduced ferredoxin <=> 1-Hydroxy-2-methyl-2-butenyl 4-diphosphate + H2O + 2 Oxidized ferredoxin (R08689, EC 1.17.7.1). Catalysed by (E)-4-hydroxy-3-methylbut-2-enyl-diphosphate synthase: C2U39_12635. Alternatively: 1-Hydroxy-2-methyl-2-butenyl 4-diphosphate + H2O + Oxidized flavodoxin <=> 2-C-Methyl-D-erythritol 2,4-cyclodiphosphate + Reduced flavodoxin (R10859, EC 1.17.7.3). Catalysed by (E)-4-hydroxy-3-methylbut-2-enyl-diphosphate synthase: C2U39_12635.
7) 1-Hydroxy-2-methyl-2-butenyl 4-diphosphate <=> Isopentenyl diphosphate. 1-Hydroxy-2-methyl-2-butenyl 4-diphosphate + 2 Reduced ferredoxin + 2 H+ <=> Isopentenyl diphosphate + 2 Oxidized ferredoxin + H2O (R05884, EC 1.17.7.4). Catalysed by 4-hydroxy-3-methylbut-2-en-1-yl diphosphate reductase: C2U39_19150.
8) Isopentenyl diphosphate <=> Dimethylallyl diphosphate. Reaction R01123. No gene is listed for this step.

[Lysine biosynthesis, DAP aminotransferase pathway, aspartate => lysine (module M00527, partly present)]
1) L-Aspartate <=> 4-Phospho-L-aspartate. Reaction R00480 (C2U39_08470, C2U39_19685, C2U39_15265, C2U39_03335), as in step 1 of module M00018.
2) 4-Phospho-L-aspartate <=> L-Aspartate 4-semialdehyde. Reaction R02291 (asd, C2U39_13190), as in step 2 of module M00018.
3) L-Aspartate 4-semialdehyde <=> (2S,4S)-4-Hydroxy-2,3,4,5-tetrahydrodipicolinate. L-Aspartate 4-semialdehyde + Pyruvate <=> (2S,4S)-4-Hydroxy-2,3,4,5-tetrahydrodipicolinate + H2O (R10147, EC 4.3.3.7). Catalysed by 4-hydroxy-tetrahydrodipicolinate synthase: C2U39_03080, C2U39_17980.
4) (2S,4S)-4-Hydroxy-2,3,4,5-tetrahydrodipicolinate <=> 2,3,4,5-Tetrahydrodipicolinate. 2,3,4,5-Tetrahydrodipicolinate + NAD+ + H2O <=> (2S,4S)-4-Hydroxy-2,3,4,5-tetrahydrodipicolinate + NADH + H+ (R04198, EC 1.17.1.8). Catalysed by 4-hydroxy-tetrahydrodipicolinate reductase: C2U39_13435. Alternatively: 2,3,4,5-Tetrahydrodipicolinate + NADP+ + H2O <=> (2S,4S)-4-Hydroxy-2,3,4,5-tetrahydrodipicolinate + NADPH + H+ (R04199, EC 1.17.1.8). Catalysed by 4-hydroxy-tetrahydrodipicolinate reductase: C2U39_13435.
5) 2,3,4,5-Tetrahydrodipicolinate <=> LL-2,6-Diaminoheptanedioate. Reaction R07613. No gene is listed for this step.
6) LL-2,6-Diaminoheptanedioate <=> meso-2,6-Diaminoheptanedioate (R02735, EC 5.1.1.7). Catalysed by diaminopimelate epimerase: C2U39_01550.
7) meso-2,6-Diaminoheptanedioate <=> L-Lysine. meso-2,6-Diaminoheptanedioate <=> L-Lysine + CO2 (R00451, EC 4.1.1.20). Catalysed by diaminopimelate decarboxylase: lysA (C2U39_01545).

[Pantothenate biosynthesis, valine/L-aspartate => pantothenate (module M00119, partly present)]
1) L-Valine <=> 3-Methyl-2-oxobutanoic acid. Reaction R01214 (C2U39_20910), as in step 5 of module M00019.
2) 3-Methyl-2-oxobutanoic acid <=> 2-Dehydropantoate. 5,10-Methylenetetrahydrofolate + 3-Methyl-2-oxobutanoic acid + H2O <=> Tetrahydrofolate + 2-Dehydropantoate (R01226, EC 2.1.2.11). Catalysed by 3-methyl-2-oxobutanoate hydroxymethyltransferase: panB (C2U39_04050).
3) 2-Dehydropantoate <=> (R)-Pantoate. (R)-Pantoate + NADP+ <=> 2-Dehydropantoate + NADPH + H+ (R02472, EC 1.1.1.169). Catalysed by 2-dehydropantoate 2-reductase: C2U39_16825.
4) New starting compound: L-Aspartate <=> beta-Alanine. L-Aspartate <=> beta-Alanine + CO2 (R00489, EC 4.1.1.15). Catalysed by glutamate decarboxylase: C2U39_04260.
5) (R)-Pantoate + beta-Alanine <=> Pantothenate. ATP + (R)-Pantoate + beta-Alanine <=> AMP + Diphosphate + Pantothenate (R02473, EC 6.3.2.1). Catalysed by pantoate--beta-alanine ligase: C2U39_04045.

[Ornithine-ammonia cycle (module M00978, partly present)]
1) Ammonia <=> L-Glutamine. ATP + L-Glutamate + Ammonia <=> ADP + Orthophosphate + L-Glutamine (R00253, EC 6.3.1.2). Catalysed by glutamine synthetase: glnA (C2U39_00615), C2U39_20780.
2) L-Glutamine <=> Carbamoyl phosphate. 2 ATP + L-Glutamine + HCO3- + H2O <=> 2 ADP + Orthophosphate + L-Glutamate + Carbamoyl phosphate (R00575, EC 6.3.5.5). Catalysed by carbamoyl-phosphate synthase large subunit: carB (C2U39_13425); carbamoyl-phosphate synthase small subunit: C2U39_13430.
3) Carbamoyl phosphate <=> L-Citrulline. Carbamoyl phosphate + L-Ornithine <=> Orthophosphate + L-Citrulline (R01398, EC 2.1.3.3). Catalysed by ornithine carbamoyltransferase: C2U39_03415, argF (C2U39_20525).
4) L-Citrulline <=> N-(L-Arginino)succinate. ATP + L-Citrulline + L-Aspartate <=> AMP + Diphosphate + N-(L-Arginino)succinate (R01954, EC 6.3.4.5). Catalysed by argininosuccinate synthase: C2U39_03420.
5) N-(L-Arginino)succinate <=> L-Arginine. N-(L-Arginino)succinate <=> Fumarate + L-Arginine (R01086, EC 4.3.2.1). Catalysed by argininosuccinate lyase: C2U39_03425.
6) L-Arginine <=> CO2 + Ammonia. Reaction R13308. No gene is listed for this step.

[Trehalose biosynthesis, D-glucose-1P => trehalose (module M00565, partly present)]
1) D-Glucose 1-phosphate <=> ADP-glucose. ATP + D-Glucose 1-phosphate <=> Diphosphate + ADP-glucose (R00948, EC 2.7.7.27). Catalysed by glucose-1-phosphate adenylyltransferase: glgC (C2U39_03070), glgC (C2U39_09075).
2) ADP-glucose <=> Amylose. ADP-glucose + Amylose <=> ADP + Amylose (R02421, EC 2.4.1.21). Catalysed by starch synthase: C2U39_03065.
3) Amylose <=> Starch (R02110, EC 2.4.1.18). Catalysed by 1,4-alpha-glucan branching enzyme: C2U39_18505.
4) Starch <=> Maltodextrin. Starch + n H2O <=> (n+1) Maltodextrin (R11261, EC 3.2.1.68). Catalysed by isoamylase: glgX (C2U39_18500).
5) Maltodextrin <=> 1-alpha-D-[(1->4)-alpha-D-Glucosyl](n-1)-alpha-D-glucopyranoside. Reaction R01824. No gene is listed for this step.
6) 1-alpha-D-[(1->4)-alpha-D-Glucosyl](n-1)-alpha-D-glucopyranoside <=> alpha,alpha-Trehalose. Reaction R11256. No gene is listed for this step.

[C10-C20 isoprenoid biosynthesis, bacteria (module M00364, partly present)]
1) Dimethylallyl diphosphate + Isopentenyl diphosphate <=> Geranyl diphosphate. Dimethylallyl diphosphate + Isopentenyl diphosphate <=> Diphosphate + Geranyl diphosphate (R01658, EC 2.5.1.1). Catalysed by farnesyl diphosphate synthase: C2U39_05260.
2) Geranyl diphosphate + Isopentenyl diphosphate <=> trans,trans-Farnesyl diphosphate. Geranyl diphosphate + Isopentenyl diphosphate <=> Diphosphate + trans,trans-Farnesyl diphosphate (R02003, EC 2.5.1.10). Catalysed by farnesyl diphosphate synthase: C2U39_05260.
3) trans,trans-Farnesyl diphosphate + Isopentenyl diphosphate <=> Geranylgeranyl diphosphate. Reaction R02061. No gene is listed for this step.

[Further reactions]
- 3-Oxo-OPC8-CoA <=> OPC6-CoA. OPC6-CoA + Acetyl-CoA <=> CoA + 3-Oxo-OPC8-CoA (R07891, EC 2.3.1.16). Catalysed by acetyl-CoA acyltransferase: fadI (C2U39_10490), C2U39_21415.
- 3-Oxo-OPC6-CoA <=> OPC4-CoA. OPC4-CoA + Acetyl-CoA <=> CoA + 3-Oxo-OPC6-CoA (R07895, EC 2.3.1.16). Catalysed by acetyl-CoA acyltransferase: fadI, C2U39_21415.
- 3-Oxo-OPC4-CoA <=> (+)-7-Isojasmonic acid CoA. (+)-7-Isojasmonic acid CoA + Acetyl-CoA <=> CoA + 3-Oxo-OPC4-CoA (R07899, EC 2.3.1.16). Catalysed by acetyl-CoA acyltransferase: fadI, C2U39_21415.
- Acetyl-CoA <=> Acetoacetyl-CoA. 2 Acetyl-CoA <=> CoA + Acetoacetyl-CoA (R00238, EC 2.3.1.16, 2.3.1.9). Catalysed by acetyl-CoA C-acetyltransferase: C2U39_10430; acetyl-CoA acyltransferase: fadI, C2U39_21415.
- trans-Anhydromevalonate 5-phosphate <=> Isopentenyl phosphate. trans-Anhydromevalonate 5-phosphate <=> Isopentenyl phosphate + CO2 (R12895, EC 4.1.1.126). Catalysed by flavin prenyltransferase: C2U39_04015.
- 2-Phosphoglycolate <=> Glycolate. 2-Phosphoglycolate + H2O <=> Glycolate + Orthophosphate (R01334, EC 3.1.3.18). Catalysed by phosphoglycolate phosphatase: C2U39_05865.
- Hydrogen peroxide <=> Oxygen. 2 Hydrogen peroxide <=> Oxygen + 2 H2O (R00009, EC 1.11.1.6). Catalysed by catalase: C2U39_20045.
- Glyoxylate + L-Glutamate <=> 2-Oxoglutarate + Glycine. Glycine + 2-Oxoglutarate <=> Glyoxylate + L-Glutamate (R00372, EC 2.6.1.-). Catalysed by 2-aminoadipate transaminase: C2U39_04445.
- Glycine <=> L-Serine. 5,10-Methylenetetrahydrofolate + Glycine + H2O <=> Tetrahydrofolate + L-Serine (R00945, EC 2.1.2.1). Catalysed by glycine hydroxymethyltransferase: glyA (C2U39_05185).
- Hydroxypyruvate <=> D-Glycerate. D-Glycerate + NAD+ <=> Hydroxypyruvate + NADH + H+ (R01388, EC 1.1.1.29). Catalysed by glycerate dehydrogenase: C2U39_05610.
- Glycine <=> Ammonia. Glycine + Tetrahydrofolate + NAD+ <=> 5,10-Methylenetetrahydrofolate + Ammonia + CO2 + NADH + H+ (R01221, EC 1.4.1.27). Catalysed by glycine cleavage system P protein (glycine dehydrogenase): C2U39_12800; dihydrolipoyl dehydrogenase: lpdA (C2U39_02750); glycine cleavage system T protein (aminomethyltransferase): gcvT (C2U39_12810); glycine cleavage system H protein: gcvH (C2U39_12805).
- Anthraniloyl-CoA <=> 2-Methylquinolin-4-ol. Anthraniloyl-CoA + 2 Malonyl-CoA <=> 2-Methylquinolin-4-ol + 3 CO2 + 3 CoA (R12049, EC 2.3.1.-). Catalysed by acyl carrier protein: C2U39_10930.
- Indoleglycerol phosphate <=> Indole. Indoleglycerol phosphate <=> Indole + D-Glyceraldehyde 3-phosphate (R02340, EC 4.2.1.20). Catalysed by tryptophan synthase alpha chain: C2U39_14635; tryptophan synthase beta chain: trpB.
- L-Methionine <=> S-Adenosyl-L-methionine. Orthophosphate + Diphosphate + S-Adenosyl-L-methionine <=> ATP + L-Methionine + H2O (R00177, EC 2.5.1.6). Catalysed by S-adenosylmethionine synthetase: C2U39_06295.
- Prephenate <=> L-Arogenate. Oxaloacetate + L-Arogenate <=> L-Aspartate + Prephenate (R01731, EC 2.6.1.57). Catalysed by aromatic-amino-acid transaminase: C2U39_18805.
- L-Arogenate <=> L-Phenylalanine. L-Arogenate <=> L-Phenylalanine + H2O + CO2 (R00691, EC 4.2.1.51). Catalysed by chorismate mutase / prephenate dehydratase: pheA.
- L-Glutamate + L-Cysteine => gamma-L-Glutamyl-L-cysteine. ATP + L-Glutamate + L-Cysteine <=> ADP + Orthophosphate + gamma-L-Glutamyl-L-cysteine (R00894, EC 6.3.2.2). Catalysed by glutamate---cysteine ligase: C2U39_18975.
- trans,trans-Farnesyl diphosphate <=> di-trans,poly-cis-Undecaprenyl diphosphate. trans,trans-Farnesyl diphosphate + 8 Isopentenyl diphosphate <=> di-trans,poly-cis-Undecaprenyl diphosphate + 8 Diphosphate (R06447, EC 2.5.1.31). Catalysed by undecaprenyl diphosphate synthase: uppS (C2U39_16565).
- trans,trans-Farnesyl diphosphate <=> all-trans-Octaprenyl diphosphate. trans,trans-Farnesyl diphosphate + 5 Isopentenyl diphosphate <=> all-trans-Octaprenyl diphosphate + 5 Diphosphate (R09248, EC 2.5.1.90). Catalysed by octaprenyl-diphosphate synthase: C2U39_17820.
- Acyl-carrier protein + Malonyl-CoA <=> Malonyl-[acyl-carrier protein]. Malonyl-CoA + Acyl-carrier protein <=> CoA + Malonyl-[acyl-carrier protein] (R01626, EC 2.3.1.39). Catalysed by [acyl-carrier-protein] S-malonyltransferase: fabD (C2U39_10920).
- Acetyl-CoA <=> Malonyl-CoA. ATP + Acetyl-CoA + HCO3- <=> ADP + Orthophosphate + Malonyl-CoA (R00742, EC 6.4.1.2). Catalysed by acetyl-CoA carboxylase, biotin carboxylase subunit: accC (C2U39_05135); acetyl-CoA carboxylase carboxyl transferase subunit alpha: C2U39_16505; acetyl-CoA carboxylase carboxyl transferase subunit beta: C2U39_13175; acetyl-CoA carboxylase biotin carboxyl carrier protein: C2U39_05140.
- Acetate <=> Acetyl-CoA. ATP + Acetate + CoA <=> AMP + Diphosphate + Acetyl-CoA (R00235, EC 6.2.1.1). Catalysed by acetyl-CoA synthetase: acs (C2U39_05150).
- Propanoyl-CoA + Acetyl-CoA <=> 2-Methylacetoacetyl-CoA. Propanoyl-CoA + Acetyl-CoA <=> CoA + 2-Methylacetoacetyl-CoA (R00927, EC 2.3.1.16). Catalysed by acetyl-CoA acyltransferase: fadI, C2U39_21415.
- cis-beta-D-Glucosyl-2-hydroxycinnamate <=> cis-2-Hydroxycinnamate. cis-beta-D-Glucosyl-2-hydroxycinnamate + H2O <=> cis-2-Hydroxycinnamate + D-Glucose (R04998, EC 3.2.1.21). Catalysed by beta-glucosidase: C2U39_10055, C2U39_16945.
- Acetaldehyde <=> Acetate. Acetaldehyde + NADP+ + H2O <=> Acetate + NADPH + H+ (R00711, EC 1.2.1.-). Catalysed by aldehyde dehydrogenase: C2U39_16265.
- Malonyl-CoA <=> Dodecanoyl-[acyl-carrier protein]. Malonyl-CoA + Acetyl-CoA <=> Dodecanoyl-[acyl-carrier protein] (R11671). Catalysed by 3-oxoacyl-[acyl-carrier protein] reductase: fabG (C2U39_09955), fabG (C2U39_10925); [acyl-carrier-protein] S-malonyltransferase: fabD.
- L-Aspartate <=> Oxaloacetate. L-Aspartate + 2-Oxoglutarate <=> Oxaloacetate + L-Glutamate (R00355, EC 2.6.1.1). Catalysed by aspartate aminotransferase: C2U39_13975.
- Oxaloacetate <=> Phosphoenolpyruvate. ATP + Oxaloacetate <=> ADP + Phosphoenolpyruvate + CO2 (R00341, EC 4.1.1.49). Catalysed by phosphoenolpyruvate carboxykinase (ATP): pckA (C2U39_03195).
- Phosphoenolpyruvate + Glycerone <=> Pyruvate + Glycerone phosphate (R01012, EC 2.7.1.121). Catalysed by phosphoenolpyruvate---glycerone phosphotransferase subunit DhaK: C2U39_20120.
- Pyruvate <=> Phosphoenolpyruvate. ATP + Pyruvate + H2O <=> AMP + Phosphoenolpyruvate + Orthophosphate (R00199, EC 2.7.9.2). Catalysed by pyruvate, water dikinase: C2U39_13245.
- Pyruvate <=> Phosphoenolpyruvate. ATP + Pyruvate <=> ADP + Phosphoenolpyruvate (R00200, EC 2.7.1.40). Catalysed by pyruvate kinase: pyk (C2U39_14500), C2U39_15115.
- Pyruvate <=> Acetyl-CoA. Pyruvate + CoA + NAD+ <=> Acetyl-CoA + CO2 + NADH + H+ (R00209, EC 1.2.1.104). Catalysed by pyruvate dehydrogenase E1 component: aceE (C2U39_02740); dihydrolipoyl dehydrogenase: lpdA; pyruvate dehydrogenase E2 component (dihydrolipoyllysine-residue acetyltransferase): aceF (C2U39_02745).
- Pyruvate <=> Acetyl-CoA. 2 Reduced ferredoxin + Acetyl-CoA + CO2 + 2 H+ <=> 2 Oxidized ferredoxin + Pyruvate + CoA (R01196, EC 1.2.7.1). Catalysed by pyruvate-ferredoxin/flavodoxin oxidoreductase: nifJ (C2U39_07035).
- 4-Coumarate <=> 4-Hydroxystyrene. 4-Coumarate <=> 4-Hydroxystyrene + CO2 (R02952, EC 4.1.1.102). Catalysed by flavin prenyltransferase: C2U39_04015.
- Sinapyl alcohol <=> Syringyl lignin (R03919, EC 1.11.1.21). Catalysed by catalase-peroxidase: katG (C2U39_12295).
- L-Tyrosine <=> 3-(4-Hydroxyphenyl)pyruvate. L-Tyrosine + 2-Oxoglutarate <=> 3-(4-Hydroxyphenyl)pyruvate + L-Glutamate (R00734, EC 2.6.1.1, 2.6.1.57, 2.6.1.9). Catalysed by aspartate aminotransferase: C2U39_13975; histidinol-phosphate aminotransferase: C2U39_10600; aromatic-amino-acid transaminase: C2U39_18805.
- Coniferyl alcohol <=> Guaiacyl lignin (R02596, EC 1.11.1.21). Catalysed by catalase-peroxidase: katG.
- 4-Coumaryl alcohol <=> p-Hydroxyphenyl lignin (R04007, EC 1.11.1.21). Catalysed by catalase-peroxidase: katG.
- Dimethylallyl diphosphate <=> tRNA containing 6-isopentenyladenosine. Dimethylallyl diphosphate + tRNA adenine <=> Diphosphate + tRNA containing 6-isopentenyladenosine (R01122, EC 2.5.1.75). Catalysed by tRNA dimethylallyltransferase: C2U39_17850.
- Dimethylallyl diphosphate <=> 1-Hydroxy-2-methyl-2-butenyl 4-diphosphate. Dimethylallyl diphosphate + 2 Oxidized ferredoxin + H2O <=> 1-Hydroxy-2-methyl-2-butenyl 4-diphosphate + 2 Reduced ferredoxin + 2 H+ (R08210, EC 1.17.7.4). Catalysed by 4-hydroxy-3-methylbut-2-en-1-yl diphosphate reductase: C2U39_19150.
- Menaquinone <=> Menaquinol. Menaquinone + H+ + NADH <=> Menaquinol + NAD+ (R02964, EC 1.6.5.2). Catalysed by NAD(P)H dehydrogenase (quinone): C2U39_04345.
- Isochorismate <=> (2S,3S)-2,3-Dihydro-2,3-dihydroxybenzoate. Isochorismate + H2O <=> (2S,3S)-2,3-Dihydro-2,3-dihydroxybenzoate + Pyruvate (R03037, EC 3.3.2.1). Catalysed by bifunctional isochorismate lyase / aryl carrier protein: C2U39_09100.
- (2S,3S)-2,3-Dihydro-2,3-dihydroxybenzoate <=> 2,3-Dihydroxybenzoate. (2S,3S)-2,3-Dihydro-2,3-dihydroxybenzoate + NAD+ <=> 2,3-Dihydroxybenzoate + NADH + H+ (R01505, EC 1.3.1.28). Catalysed by 2,3-dihydro-2,3-dihydroxybenzoate dehydrogenase: C2U39_09110.
- 2,3-Dihydroxybenzoate <=> Enterochelin. 6 ATP + 3 2,3-Dihydroxybenzoate + 3 L-Serine <=> Enterochelin + 6 AMP + 6 Diphosphate (R07644, EC 6.3.2.14). Catalysed by bifunctional isochorismate lyase / aryl carrier protein: C2U39_09100; enterobactin synthetase component D / holo-[acyl-carrier protein] synthase: C2U39_09130; 2,3-dihydroxybenzoate---[aryl-carrier protein] ligase: entE (C2U39_09095).
- Phylloquinol <=> Phylloquinone. Phylloquinone + NADH + H+ <=> Phylloquinol + NAD+ (R03816, EC 1.6.5.2). Catalysed by NAD(P)H dehydrogenase (quinone): C2U39_04345.
- Diacetyl <=> (S)-Acetoin. Diacetyl + NADH + H+ <=> (S)-Acetoin + NAD+ (R09078, EC 1.1.1.304). Catalysed by meso-butanediol dehydrogenase / (S,S)-butanediol dehydrogenase / diacetyl reductase: C2U39_20075.
- L-Valine <=> 3-Methyl-2-oxobutanoic acid. L-Valine + Pyruvate <=> 3-Methyl-2-oxobutanoic acid + L-Alanine (R01215, EC 2.6.1.66). Catalysed by valine--pyruvate aminotransferase: C2U39_22275; alanine-synthesizing transaminase: C2U39_08225.
- 2-Oxoglutarate <=> Succinyl-CoA. 2-Oxoglutarate + CoA + NAD+ <=> Succinyl-CoA + CO2 + NADH + H+ (R08549, EC 1.2.1.105). Catalysed by 2-oxoglutarate dehydrogenase E1 component: C2U39_09385; dihydrolipoyl dehydrogenase: lpdA; 2-oxoglutarate dehydrogenase E2 component (dihydrolipoamide succinyltransferase): C2U39_09390.
- L-Glutamate <=> 2-Oxoglutarate. 2 L-Glutamate + NADP+ <=> L-Glutamine + 2-Oxoglutarate + NADPH + H+ (R00114, EC 1.4.1.13). Catalysed by glutamate synthase (NADPH) large chain: C2U39_13340; glutamate synthase (NADPH) small chain: C2U39_13345.
- L-Glutamate <=> L-Glutamyl 5-phosphate. ATP + L-Glutamate <=> ADP + L-Glutamyl 5-phosphate (R00239, EC 2.7.2.11). Catalysed by glutamate 5-kinase: C2U39_04860.
- L-Glutamate <=> N-Acetyl-L-glutamate. Acetyl-CoA + L-Glutamate <=> CoA + N-Acetyl-L-glutamate (R00259, EC 2.3.1.1). Catalysed by amino-acid N-acetyltransferase: C2U39_08475.
- N-Acetyl-L-glutamate <=> N-Acetyl-L-glutamate 5-phosphate. ATP + N-Acetyl-L-glutamate <=> ADP + N-Acetyl-L-glutamate 5-phosphate (R02649, EC 2.7.2.8). Catalysed by acetylglutamate kinase: argB (C2U39_03410).
- Uroporphyrinogen I <=> Coproporphyrinogen I. Uroporphyrinogen I <=> Coproporphyrinogen I + 4 CO2 (R04972, EC 4.1.1.37). Catalysed by uroporphyrinogen decarboxylase: C2U39_03555.
- Heme <=> Heme O. Heme + H2O + trans,trans-Farnesyl diphosphate <=> Heme O + Diphosphate (R07411, EC 2.5.1.141). Catalysed by heme o synthase: C2U39_02990, C2U39_14770.
- Heme <=> Biliverdin-IX-delta. Heme + 3 Reduced acceptor + 3 Oxygen <=> Biliverdin-IX-delta + CO + Fe2+ + 3 Acceptor + 3 H2O (R11816, EC 1.14.99.58). Catalysed by heme oxygenase (biliverdin-IX-beta and delta-forming): hutZ (C2U39_17665).
- 3-Phospho-D-glycerate <=> 3-Phospho-D-glyceroyl phosphate. ATP + 3-Phospho-D-glycerate <=> ADP + 3-Phospho-D-glyceroyl phosphate (R01512, EC 2.7.2.3). Catalysed by phosphoglycerate kinase: pgk (C2U39_03570).
- 3-Phospho-D-glycerate <=> 3-Phosphonooxypyruvate. 3-Phospho-D-glycerate + NAD+ <=> 3-Phosphonooxypyruvate + NADH + H+ (R01513, EC 1.1.1.95). Catalysed by D-3-phosphoglycerate dehydrogenase / 2-oxoglutarate reductase: C2U39_05100, C2U39_13455.
- L-Serine <=> Pyruvate. L-Serine <=> Pyruvate + Ammonia (R00220, EC 4.3.1.17, 4.3.1.19). Catalysed by L-serine dehydratase: C2U39_10400, C2U39_10410; threonine dehydratase: ilvA (C2U39_20900).
- L-Serine <=> O-Phospho-L-serine. O-Phospho-L-serine + H2O <=> L-Serine + Orthophosphate (R00582, EC 3.1.3.3). Catalysed by phosphoserine phosphatase: serB (C2U39_19520).
- O-Phospho-L-serine <=> 3-Phosphonooxypyruvate. O-Phospho-L-serine + 2-Oxoglutarate <=> 3-Phosphonooxypyruvate + L-Glutamate (R04173, EC 2.6.1.52). Catalysed by phosphoserine aminotransferase: C2U39_09190.
- L-Cystathionine <=> L-Homocysteine. L-Cystathionine + H2O <=> L-Homocysteine + Ammonia + Pyruvate (R01286, EC 4.4.1.13). Catalysed by cysteine-S-conjugate beta-lyase: C2U39_06370.
- L-Homocysteine <=> L-Methionine. 5-Methyltetrahydrofolate + L-Homocysteine <=> Tetrahydrofolate + L-Methionine (R00946, EC 2.1.1.13). Catalysed by 5-methyltetrahydrofolate--homocysteine methyltransferase: C2U39_01350.
- 2-(2'-Methylthio)ethylmalic acid <=> 3-(2'-Methylthio)ethylmalic acid (R08620, EC 4.2.1.170). Catalysed by 3-isopropylmalate/(R)-2-methylmalate dehydratase large subunit: leuC.
- 2-Oxo-5-methylthiopentanoic acid <=> Homomethionine. 2-Oxo-5-methylthiopentanoic acid + L-Amino acid <=> Homomethionine + 2-Oxo acid (R08622, EC 2.6.1.-). Catalysed by branched-chain amino acid aminotransferase: C2U39_20910.
- L-Homocysteine <=> L-Methionine. 5-Methyltetrahydropteroyltri-L-glutamate + L-Homocysteine <=> Tetrahydropteroyltri-L-glutamate + L-Methionine (R04405, EC 2.1.1.14). Catalysed by 5-methyltetrahydropteroyltriglutamate--homocysteine methyltransferase: C2U39_12220.
- D-Glycerate <=> 2-Phospho-D-glycerate. D-Glycerate + ATP <=> 2-Phospho-D-glycerate + ADP (R08572, EC 2.7.1.165). Catalysed by glycerate 2-kinase: C2U39_19375.
- 2-Phospho-D-glycerate <=> Phosphoenolpyruvate. 2-Phospho-D-glycerate <=> Phosphoenolpyruvate + H2O (R00658, EC 4.2.1.11). Catalysed by enolase 1/2/3: C2U39_03725.
- 2-Phospho-D-glycerate <=> 3-Phospho-D-glycerate (R01518, EC 5.4.2.12). Catalysed by 2,3-bisphosphoglycerate-independent phosphoglycerate mutase: C2U39_00705.
- Ammonia <=> Carbamoyl phosphate. ATP + Ammonia + HCO3- <=> ADP + Carbamoyl phosphate + H2O (R00150, EC 2.7.2.2). Catalysed by carbamate kinase: arcC (C2U39_20530).
- Ammonia <=> L-Glutamine. L-Glutamine + H2O <=> L-Glutamate + Ammonia (R00256, EC 3.5.1.2, 6.3.5.5). Catalysed by glutaminase: C2U39_04465; carbamoyl-phosphate synthase large subunit: carB; carbamoyl-phosphate synthase small subunit: C2U39_13430.
- L-Proline <=> (S)-1-Pyrroline-5-carboxylate. L-Proline + NAD+ <=> (S)-1-Pyrroline-5-carboxylate + NADH + H+ (R01248, EC 1.5.1.2). Catalysed by pyrroline-5-carboxylate reductase: C2U39_19420.
- L-Proline <=> (S)-1-Pyrroline-5-carboxylate. L-Proline + NADP+ <=> (S)-1-Pyrroline-5-carboxylate + NADPH + H+ (R01251, EC 1.5.1.2). Catalysed by pyrroline-5-carboxylate reductase: C2U39_19420.
- L-Proline <=> (S)-1-Pyrroline-5-carboxylate. L-Proline + Quinone <=> (S)-1-Pyrroline-5-carboxylate + Hydroquinone (R01253, EC 1.5.5.2). Catalysed by RHH-type transcriptional regulator, proline utilization regulon repressor / proline dehydrogenase / delta 1-pyrroline-5-carboxylate dehydrogenase: putA (C2U39_17495).
- ATP + Glycerol <=> ADP + sn-Glycerol 3-phosphate (R00847, EC 2.7.1.30). Catalysed by glycerol kinase: glpK (C2U39_07760).
- Links Triacylglycerol and 1,2-Diacyl-sn-glycerol. Triacylglycerol + H2O <=> 1,2-Diacyl-sn-glycerol + Fatty acid (R02250, EC 3.1.1.3). Catalysed by triacylglycerol lipase: C2U39_01710.
- CDP-diacylglycerol <=> Phosphatidylserine. CDP-diacylglycerol + L-Serine <=> CMP + Phosphatidylserine (R01800, EC 2.7.8.8). Catalysed by CDP-diacylglycerol---serine O-phosphatidyltransferase: C2U39_00655.
- Phosphatidylserine <=> Phosphatidylethanolamine. Phosphatidylserine <=> Phosphatidylethanolamine + CO2 (R02055, EC 4.1.1.65). Catalysed by phosphatidylserine decarboxylase: psd (C2U39_04650), C2U39_20490.
- Phosphatidate <=> CDP-diacylglycerol. CTP + Phosphatidate <=> Diphosphate + CDP-diacylglycerol (R01799, EC 2.7.7.41). Catalysed by phosphatidate cytidylyltransferase: C2U39_16560.
